Organism: Homo sapiens
Category: Metabolite Pathway / Metabolic

Description:
A triglyceride (TG, triacylglycerol, TAG, or triacylglyceride) is an ester derived from glycerol and three fatty acids. Triglycerides are the main constituents of body fat in humans and other animals, as well as vegetable fat. They are also present in the blood to enable the bidirectional transference of adipose fat and blood glucose from the liver, and are a major component of human skin oils. (Wikipedia) De novo biosynthesis of triglycerides is also known as the phosphatidic acid pathway, and it is mainly associated with the liver and adipose tissue. All membrane-localized enzymes are coloured dark green in the image. First, dihydroxyacetone phosphate (or glycerone phosphate) from glycolysis is used by the cytosolic enzyme glycerol-3-phosphate dehydrogenase [NAD(+)] to synthesize sn-glycerol 3-phosphate. Second, the mitochondrial outer membrane enzyme glycerol-3-phosphate acyltransferase esterifies an acyl-group to the sn-1 position of sn-glycerol 3-phosphate to form 1-acyl-sn-glycerol 3-phosphate (lysophosphatidic acid or LPA). The next three steps are localized to the endoplasmic reticulum membrane. The enzyme 1-acyl-sn-glycerol-3-phosphate acyltransferase converts LPA into phosphatidic acid (1,2-diacyl-sn-glycerol 3-phosphate) by esterifying an acyl-group to the sn-2 position of the glycerol backbone. Next, magnesium-dependent phosphatidate phosphatase catalyzes the conversion of phosphatidic acid into diacylglycerol. Last, the enzyme diacylglycerol O-acyltransferase synthesizes triacylglycerol from diacylglycerol and a fatty acyl-CoA.

Proteins:
Glycerol-3-phosphate acyltransferase 1, mitochondrial (GPAM, Q9HCL2); Glycerol-3-phosphate dehydrogenase [NAD(+)], cytoplasmic (GPD1, P21695); 1-acyl-sn-glycerol-3-phosphate acyltransferase alpha (AGPAT1, Q99943); Diacylglycerol O-acyltransferase 1 (DGAT1, O75907); Phosphatidate phosphatase LPIN1 (LPIN1, Q14693)

Metabolites:
Arachidonyl-CoA; Coenzyme A; DG(20:0/20:4(5Z,8Z,11Z,14Z)/0:0); Dihydroxyacetone phosphate; Eicosanoyl-CoA; Eicosatetraenoyl-CoA; Glycerol 3-phosphate; Hydrogen Ion; LPA(20:0/0:0); NAD; NADH; PA(20:0/20:4(5Z,8Z,11Z,14Z)); Phosphate; TG(20:0/20:4(5Z,8Z,11Z,14Z)/20:4(8Z,11Z,14Z,17Z)); Water

Reactions and transport:
1. NADH + Dihydroxyacetone phosphate + Hydrogen Ion => NAD + Glycerol 3-phosphate; catalyst: Glycerol-3-phosphate dehydrogenase [NAD(+)], cytoplasmic (GPD1)
2. Eicosanoyl-CoA + Glycerol 3-phosphate => Coenzyme A + LPA(20:0/0:0); catalyst: Glycerol-3-phosphate acyltransferase 1, mitochondrial (GPAM)
3. LPA(20:0/0:0) + Arachidonyl-CoA => Coenzyme A + PA(20:0/20:4(5Z,8Z,11Z,14Z)); catalyst: 1-acyl-sn-glycerol-3-phosphate acyltransferase alpha (AGPAT1)
4. Water + PA(20:0/20:4(5Z,8Z,11Z,14Z)) => DG(20:0/20:4(5Z,8Z,11Z,14Z)/0:0) + Phosphate; catalyst: Phosphatidate phosphatase LPIN1 (LPIN1)
5. DG(20:0/20:4(5Z,8Z,11Z,14Z)/0:0) + Eicosatetraenoyl-CoA => Coenzyme A + TG(20:0/20:4(5Z,8Z,11Z,14Z)/20:4(8Z,11Z,14Z,17Z)); catalyst: Diacylglycerol O-acyltransferase 1 (DGAT1)

Linked pathways:
Glycolysis via Dihydroxyacetone phosphate

References:
PMID 18238778, PMID 21873652, PMID 16214399, PMID 8944226, PMID 24549054, PMID 7772607, PMID 14702039, PMID 17974005

Pathway: De Novo Triacylglycerol Biosynthesis TG(20:0/20:4(5Z,8Z,11Z,14Z)/20:4(8Z,11Z,14Z,17Z)) (SMP0019267, PW020142)